Pathway: Flagellar assembly - Listeria monocytogenes 07PF0776 (serotype 4b)
KEGG pathway lmp02040
Organism: Listeria monocytogenes 07PF0776 (serotype 4b) (Prokaryotes > Bacteria > Bacilli > Listeria)
Genes are placed on KEGG's reference pathway by orthology. The organism may not use every step.
Class: Cellular Processes > Cell motility

## Genes
- fliE (MUO_03905): flagellar hook-basal body protein FliE [K02408]
- fliF (MUO_03910): flagellar MS-ring protein [K02409]
- fliG (MUO_03915): flagellar motor switch protein G [K02410]
- fliH (MUO_03920): flagellar assembly protein H [K02411]
- fliI (MUO_03925): flagellum-specific ATP synthase [K02412; EC 7.4.2.8]
- fliM (MUO_03840): flagellar motor switch protein FliM [K02416]
- MUO_03810: flagellar motor switch protein [K02417]
- MUO_03835: flagellar motor switch protein [K02417]
- MUO_03845: flagellar motor switch protein [K02417]
- fliP (MUO_03725): flagellar biosynthesis protein FliP [K02419]
- fliQ (MUO_03730): flagellar biosynthesis protein FliQ [K02420]
- fliR (MUO_03735): flagellar biosynthesis protein FliR [K02421]
- flhA (MUO_03745): flagellar biosynthesis protein FlhA [K02400]
- flhB (MUO_03740): flagellar biosynthesis protein FlhB [K02401]
- flgB (MUO_03895): flagellar basal body rod protein FlgB [K02387]
- flgC (MUO_03900): flagellar basal body rod protein FlgC [K02388]
- flgD (MUO_03825): flagellar basal body rod modification protein [K02389]
- flgE (MUO_03830): flagellar hook protein FlgE [K02390]
- flgG (MUO_03755): flagellar basal body rod protein FlgG [K02392]
- flgK (MUO_03870): flagellar hook-associated protein FlgK [K02396]
- flgL (MUO_03875): flagellar hook-associated protein FlgL [K02397]
- MUO_03795: flagellin [K02406]
- fliD (MUO_03880): flagellar capping protein [K02407]
- MUO_03885: flagellar protein FliS [K02422]
- MUO_03770: flagellar motor protein MotA [K02556]
- MUO_03775: chemotaxis protein MotB [K02557]
- MUO_07495: RNA polymerase sigma factor RpoD [K03086]
- MUO_12285: RNA polymerase factor sigma-54 [K03092]
